# Cardiolipin Biosynthesis CL(10:0/14:0/15:1(11Z)/23:1(11Z)) (SMP0003266, PW004064)

Organism: Saccharomyces cerevisiae
Category: Metabolite Pathway / Metabolic

## Description
The biosynthesis of cardiolipin (CL) begins in the endoplasmic reticulum. Glycerone phosphate interacts with an NADPH resulting in the release of NADP and glycerol 3-phosphate. Glycerol 3-phosphate reacts with glycerol-3-phosphate O-acyltransferase resulting in the release of 1-acyl-sn-glycerol 3-phosphate (lysophosphatidic acid or LysoPA). The resulting compound reacts with an acyl-CoA via lysophosphatidate acyltransferase, resulting in the release of a phosphatidic acid (PA or 1,2-diacyl-sn-glycerol 3-phosphate). Phosphatidic acid is transported to the mitochondrial outer membrane. Once in, it gets transported into the mitochondrial inner membrane. The phosphatidic acid reacts with cytidine triphosphate through a phosphatidate cytidyltransferase resulting in the release of a CDP-diacylglycerol (CDP-DG). The resulting compound reacts with a glycerol 3-phosphate through a CDP-diacylglycerol-glycerol-3-phosphate 3-phosphatidyltransferase resulting in the release of cytidine monophosphate and phosphatidylglycerophosphate (PGP). PGP reacts with phosphatidylglycerophosphatase GEP4 resulting in the release of phosphatidylglycerol (PG). PG reacts with a CDP-DG through a cardiolipin synthase resulting in the release of CL and cytidine monophosphate. Cardiolipin remodelling begins with the removal of an acyl chain to form 1-monolysocardiolipin (1-MLCL) via the lipase Cld1p. This is followed by the enzyme Taz1p transferring an acyl chain from a phospholipid (e.g. phosphatidylcholine) to reform cardiolipin.

## Proteins
Glycerol-3-phosphate O-acyltransferase 2 (GPT2, P36148); Glycerol-3-phosphate O-acyltransferase 1 (SCT1, P32784); acyl-CoA:lyso-phospholipid acyltransferase (ALE1, Q08548); Probable 1-acyl-sn-glycerol-3-phosphate acyltransferase (SLC1, P33333); Lipase 4 (TGL4, P36165); Lysophosphatidic acid:oleoyl-CoA acyltransferase 1 (LOA1, Q06508); Lipase 5 (TGL5, Q12043); CDP-diacylglycerol--glycerol-3-phosphate 3-phosphatidyltransferase (PGS1, P25578); Phosphatidate cytidylyltransferase, mitochondrial (TAM41, P53230); Phosphatidylglycerophosphatase GEP4, mitochondrial (GEP4, P38812); Protein UPS1, mitochondrial (UPS1, Q05776); Mitochondrial distribution and morphology protein 34 (MDM34, P53083); Phosphatidate cytidylyltransferase (CDS1, P38221); Mitochondrial distribution and morphology protein 35 (MDM35, O60200); Maintenance of mitochondrial morphology protein 1 (MMM1, P41800); Mitochondrial distribution and morphology protein 10 (MDM10, P18409); Mitochondrial distribution and morphology protein 12 (MDM12, Q92328); Cardiolipin synthase (CMP-forming) (CRD1, Q07560); lipase Cldp1 (CENPK1137D_3078, N1P9W4); transacylase Taz1p (CENPK1137D_1833, N1NWI7)

## Metabolites
(2E)-Hexadecenoyl-CoA; 1-MLCL(0:0/16:0/16:0/16:0); 1-palmitoylglycerol 3-phosphate; 2-MLCL(16:0/16:0/16:0/0:0); CDP-DG(10:0/14:0); CDP-DG(15:1(11Z)/23:1(11Z)); CL(10:0/14:0/15:1(11Z)/23:1(11Z)); Coenzyme A; Cytidine monophosphate; Cytidine triphosphate; Glycerol 3-phosphate; Glycerone phosphate; Hydrogen Ion; NADP; NADPH; PA(10:0/14:0); PG(16:0/16:0); PGP(16:0/16:0); Palmityl-CoA; Phosphate; Pyrophosphate; Water

## Reactions and transport
1. Hydrogen Ion + Glycerone phosphate + NADPH => NADP + Glycerol 3-phosphate
2. (2E)-Hexadecenoyl-CoA + Glycerol 3-phosphate => Coenzyme A + 1-palmitoylglycerol 3-phosphate; catalysed by Glycerol-3-phosphate O-acyltransferase (GPT2, SCT1)
3. Palmityl-CoA + 1-palmitoylglycerol 3-phosphate => Coenzyme A + PA(10:0/14:0); catalysed by oleoyl-CoA: lysophosphatidate acyltransferase (LOA1, ALE1, TGL4, SLC1, TGL5)
4. Transport: PA(10:0/14:0) [Mitochondrial Outer Membrane] => PA(10:0/14:0) [Inner Membrane]; transporter: Ups1/Mdm35p heterodimer (UPS1, MDM35)
5. Transport: PA(10:0/14:0) [Endoplasmic Reticulum] => PA(10:0/14:0) [Mitochondrial Outer Membrane]; transporter: ERMES COMPLEX (MMM1, MDM12, MDM10, MDM34)
6. PA(10:0/14:0) + Cytidine triphosphate + Hydrogen Ion => CDP-DG(10:0/14:0) + Pyrophosphate; catalysed by Phosphatidate cytidylyltransferase (CDS1, TAM41); EC 2.7.7.41
7. CDP-DG(10:0/14:0) + Glycerol 3-phosphate => Cytidine monophosphate + PGP(16:0/16:0) + Hydrogen Ion; catalysed by CDP-diacylglycerol--glycerol-3-phosphate 3-phosphatidyltransferase (PGS1); EC 2.7.8.5
8. Water + PGP(16:0/16:0) => PG(16:0/16:0) + Phosphate; catalysed by Phosphatidylglycerophosphatase GEP4, mitochondrial (GEP4); EC 3.1.3.27
9. CDP-DG(15:1(11Z)/23:1(11Z)) + PG(16:0/16:0) => Cytidine monophosphate + Hydrogen Ion + CL(10:0/14:0/15:1(11Z)/23:1(11Z)); catalysed by Cardiolipin synthase (CMP-forming) (CRD1); EC 2.7.8.41
10. CL(10:0/14:0/15:1(11Z)/23:1(11Z)) => CL(10:0/14:0/15:1(11Z)/23:1(11Z)) (the change is not specified)
11. CL(10:0/14:0/15:1(11Z)/23:1(11Z)) => 1-MLCL(0:0/16:0/16:0/16:0); catalysed by lipase Cldp1 (CENPK1137D_3078)
12. 1-MLCL(0:0/16:0/16:0/16:0) => 2-MLCL(16:0/16:0/16:0/0:0)
13. 2-MLCL(16:0/16:0/16:0/0:0) => 2-MLCL(16:0/16:0/16:0/0:0) (the change is not specified)
14. 2-MLCL(16:0/16:0/16:0/0:0) => CL(10:0/14:0/15:1(11Z)/23:1(11Z)); catalysed by transacylase Taz1p (CENPK1137D_1833)

## References
PMID 8196651, PMID 7961476, PMID 15210723, PMID 7476212, PMID 8789261, PMID 9169874, PMID 11544256, PMID 8196765, PMID 24374639, PMID 7608137, PMID 1332308, PMID 8972579, PMID 8203164